Pathway: Benzoate degradation - Francisella tularensis subsp. tularensis NE061598
KEGG pathway ftr00362
Organism: Francisella tularensis subsp. tularensis NE061598 (Prokaryotes > Bacteria > other Gammaproteobacteria > Francisella)
The steps and any description are KEGG's general ones. This genome's genes are matched to them by orthology.
Class: Metabolism > Xenobiotics biodegradation and metabolism

[Reactions]
3-Oxoadipyl-CoA => Succinyl-CoA + Acetyl-CoA. Succinyl-CoA + Acetyl-CoA <=> CoA + 3-Oxoadipyl-CoA (R00829, EC 2.3.1.16). Catalysed by acetyl-CoA acyltransferase: NE061598_08560.
3-Hydroxypimeloyl-CoA => 3-Oxopimeloyl-CoA. 3-Hydroxypimeloyl-CoA + NAD+ <=> 3-Oxopimeloyl-CoA + NADH + H+ (R05305, EC 1.1.1.35). Catalysed by 3-hydroxyacyl-CoA dehydrogenase: NE061598_08555.
3-Oxopimeloyl-CoA => Glutaryl-CoA. 3-Oxopimeloyl-CoA + CoA <=> Glutaryl-CoA + Acetyl-CoA (R05586, EC 2.3.1.16). Catalysed by acetyl-CoA acyltransferase: NE061598_08560.
Acetoacetyl-CoA => Acetyl-CoA. 2 Acetyl-CoA <=> CoA + Acetoacetyl-CoA (R00238, EC 2.3.1.16). Catalysed by acetyl-CoA acyltransferase: NE061598_08560.
